1295140.4 (emmamglass/Bacterial_Pathogens_GENRE_Database): Citrate cycle (TCA cycle)
Organism: Haemophilus influenzae CGSHiCZ412602
7 reactions and 13 genes.
The model file names no subsystems; reactions are grouped by the subsystem or pathway that their identifiers have in BiGG, VMH, KEGG or MetaCyc, so a group may be only a fragment of its pathway.
Identifiers like caba:SBC2_75270 are KEGG genes, often of other species, which seem to stand in for this genome's matching genes.

reaction | equation | compartment | EC | gene rule | PMID
rxn30643_c: Complex_II | Succinate + Q <-> Fumarate + QH2 | cytosol | 1.3.5.1 | caba:SBC2_75270 or hpr:PARA_05120 or lhk:LHK_02418 or hia:H733_1612 or hin:HI0834 or hik:HifGL_000508 or hit:NTHI0998 | -
rxn33856_c: Fumarate Hydratase | L-Malate <-> H2O + Fumarate | cytosol | 4.2.1.2 | hia:H733_1056 | -
rxn34245_c: Malate Dehydrogenase (Nad) | NAD + L-Malate <-> NADH + Oxaloacetate + H+ | cytosol | 1.1.1.299, 1.1.1.37 | hia:H733_1245 | -
rxn28991_c: Succinate Thiokinase | ATP + CoA + Succinate <-> ADP + Phosphate + Succinyl-CoA | cytosol | 6.2.1.5 | hia:H733_1259 or hia:H733_1258 | -
rxn31235_c: 2-oxoacid dehydrogenase family protein | Succinyl-CoA + Dihydrolipoamide-E <-> S-Succinyldihydrolipoamide-E + CoA | cytosol | 2.3.1.61 | hia:H733_0823 | -
rxn31243_c: 2-oxoglutarate dehydrogenase E1 component, putative / oxoglutarate decarboxylase, putative / alpha-ketoglutaric dehydrogenase, putative | 3-Carboxy-1-hydroxypropyl-ThPP + Enzyme N6-(lipoyl)lysine <-> S-Succinyldihydrolipoamide-E + TPP | cytosol | 1.2.4.2 | hia:H733_0822 | -
rxn31217_c: 2-Oxoglutarate Dehydrogenase E1 Component, Putative / Oxoglutarate Decarboxylase, Putative / Alpha-Ketoglutaric Dehydrogenase, Putative | 2-Oxoglutarate + TPP + H+ -> 3-Carboxy-1-hydroxypropyl-ThPP + CO2 | cytosol | 1.2.4.2 | hia:H733_0822 | -